Biosynthesis of secondary metabolites - Aeromonas rivuli (part 2 of 3)
KEGG pathway ariv01110
Organism: Aeromonas rivuli (Prokaryotes > Bacteria > other Gammaproteobacteria > Aeromonas)
Genes are placed on KEGG's reference pathway by orthology. The organism may not use every step.

[dTDP-L-Rha biosynthesis, Glc-1P => dTDP-L-Rha (module M00793, complete in this genome)]
2. dTDP-glucose <=> dTDP-4-oxo-6-deoxy-D-glucose. dTDP-glucose <=> dTDP-4-oxo-6-deoxy-D-glucose + H2O (R06513, EC 4.2.1.46). Catalysed by dTDP-glucose 4,6-dehydratase: rfbB (KYK33_13540).
3. dTDP-4-oxo-6-deoxy-D-glucose <=> dTDP-4-dehydro-beta-L-rhamnose (R06514, EC 5.1.3.13). Catalysed by dTDP-4-dehydrorhamnose 3,5-epimerase: rfbC (KYK33_13445), rfbC (KYK33_13525).
4. dTDP-4-dehydro-beta-L-rhamnose <=> dTDP-L-rhamnose. dTDP-L-rhamnose + NADP+ <=> dTDP-4-dehydro-beta-L-rhamnose + NADPH + H+ (R02777, EC 1.1.1.133). Catalysed by dTDP-4-dehydrorhamnose reductase: rfbD (KYK33_13535).

[Phenylalanine biosynthesis, chorismate => phenylpyruvate => phenylalanine (module M00024, complete in this genome)]
1. Chorismate <=> Prephenate (R01715, EC 5.4.99.5). Catalysed by chorismate mutase / prephenate dehydratase: KYK33_06010; chorismate mutase / prephenate dehydrogenase: tyrA (KYK33_12755).
2. Prephenate <=> Phenylpyruvate. Prephenate <=> Phenylpyruvate + H2O + CO2 (R01373, EC 4.2.1.51). Catalysed by chorismate mutase / prephenate dehydratase: KYK33_06010.
3. Phenylpyruvate <=> L-Phenylalanine. L-Phenylalanine + 2-Oxoglutarate <=> Phenylpyruvate + L-Glutamate (R00694, EC 2.6.1.1, 2.6.1.57, 2.6.1.9). Catalysed by aspartate aminotransferase: KYK33_07875; histidinol-phosphate aminotransferase: hisC; aromatic-amino-acid transaminase: KYK33_17535.

[Cysteine biosynthesis, serine => cysteine (module M00021, complete in this genome)]
1. L-Serine <=> O-Acetyl-L-serine. L-Serine + Acetyl-CoA <=> O-Acetyl-L-serine + CoA (R00586, EC 2.3.1.30). Catalysed by serine O-acetyltransferase: cysE (KYK33_19260).
2. O-Acetyl-L-serine + Hydrogen sulfide <=> L-Cysteine. O-Acetyl-L-serine + Hydrogen sulfide <=> L-Cysteine + Acetate (R00897, EC 2.5.1.47). Catalysed by cysteine synthase: cysK (KYK33_06625).

[C5 isoprenoid biosynthesis, non-mevalonate pathway (module M00096, partly present)]
1. D-Glyceraldehyde 3-phosphate + Pyruvate <=> 1-Deoxy-D-xylulose 5-phosphate. Pyruvate + D-Glyceraldehyde 3-phosphate <=> 1-Deoxy-D-xylulose 5-phosphate + CO2 (R05636, EC 2.2.1.7). Catalysed by 1-deoxy-D-xylulose-5-phosphate synthase: dxs (KYK33_05525).
2. 1-Deoxy-D-xylulose 5-phosphate <=> 2-C-Methyl-D-erythritol 4-phosphate. 2-C-Methyl-D-erythritol 4-phosphate + NADP+ <=> 1-Deoxy-D-xylulose 5-phosphate + NADPH + H+ (R05688, EC 1.1.1.267). Catalysed by 1-deoxy-D-xylulose-5-phosphate reductoisomerase: ispC (KYK33_14835).
3. 2-C-Methyl-D-erythritol 4-phosphate <=> 4-(Cytidine 5'-diphospho)-2-C-methyl-D-erythritol. 2-C-Methyl-D-erythritol 4-phosphate + CTP <=> 4-(Cytidine 5'-diphospho)-2-C-methyl-D-erythritol + Diphosphate (R05633, EC 2.7.7.60). Catalysed by 2-C-methyl-D-erythritol 4-phosphate cytidylyltransferase: ispD (KYK33_16635).
4. 4-(Cytidine 5'-diphospho)-2-C-methyl-D-erythritol <=> 2-Phospho-4-(cytidine 5'-diphospho)-2-C-methyl-D-erythritol. 4-(Cytidine 5'-diphospho)-2-C-methyl-D-erythritol + ATP <=> 2-Phospho-4-(cytidine 5'-diphospho)-2-C-methyl-D-erythritol + ADP (R05634, EC 2.7.1.148). Catalysed by 4-diphosphocytidyl-2-C-methyl-D-erythritol kinase: ispE (KYK33_15260).
5. 2-Phospho-4-(cytidine 5'-diphospho)-2-C-methyl-D-erythritol <=> 2-C-Methyl-D-erythritol 2,4-cyclodiphosphate. 2-Phospho-4-(cytidine 5'-diphospho)-2-C-methyl-D-erythritol <=> 2-C-Methyl-D-erythritol 2,4-cyclodiphosphate + CMP (R05637, EC 4.6.1.12). Catalysed by 2-C-methyl-D-erythritol 2,4-cyclodiphosphate synthase: ispF (KYK33_16630).
6. 2-C-Methyl-D-erythritol 2,4-cyclodiphosphate <=> 1-Hydroxy-2-methyl-2-butenyl 4-diphosphate. 2-C-Methyl-D-erythritol 2,4-cyclodiphosphate + 2 Reduced ferredoxin <=> 1-Hydroxy-2-methyl-2-butenyl 4-diphosphate + H2O + 2 Oxidized ferredoxin (R08689, EC 1.17.7.1). Catalysed by (E)-4-hydroxy-3-methylbut-2-enyl-diphosphate synthase: ispG (KYK33_08470). Alternatively: 1-Hydroxy-2-methyl-2-butenyl 4-diphosphate + H2O + Oxidized flavodoxin <=> 2-C-Methyl-D-erythritol 2,4-cyclodiphosphate + Reduced flavodoxin (R10859, EC 1.17.7.3). Catalysed by (E)-4-hydroxy-3-methylbut-2-enyl-diphosphate synthase: ispG.
7. 1-Hydroxy-2-methyl-2-butenyl 4-diphosphate <=> Isopentenyl diphosphate. 1-Hydroxy-2-methyl-2-butenyl 4-diphosphate + 2 Reduced ferredoxin + 2 H+ <=> Isopentenyl diphosphate + 2 Oxidized ferredoxin + H2O (R05884, EC 1.17.7.4). Catalysed by 4-hydroxy-3-methylbut-2-en-1-yl diphosphate reductase: ispH (KYK33_17235).
8. Isopentenyl diphosphate <=> Dimethylallyl diphosphate. Reaction R01123. No gene is listed for this step.

[Lysine biosynthesis, DAP aminotransferase pathway, aspartate => lysine (module M00527, partly present)]
1. L-Aspartate <=> 4-Phospho-L-aspartate. Reaction R00480 (KYK33_03235, lysC, thrA, KYK33_17780), as in step 1 of module M00018.
2. 4-Phospho-L-aspartate <=> L-Aspartate 4-semialdehyde. Reaction R02291 (KYK33_08555, asd), as in step 2 of module M00018.
3. L-Aspartate 4-semialdehyde <=> (2S,4S)-4-Hydroxy-2,3,4,5-tetrahydrodipicolinate. L-Aspartate 4-semialdehyde + Pyruvate <=> (2S,4S)-4-Hydroxy-2,3,4,5-tetrahydrodipicolinate + H2O (R10147, EC 4.3.3.7). Catalysed by 4-hydroxy-tetrahydrodipicolinate synthase: dapA (KYK33_02870), dapA (KYK33_04410).
4. (2S,4S)-4-Hydroxy-2,3,4,5-tetrahydrodipicolinate <=> 2,3,4,5-Tetrahydrodipicolinate. 2,3,4,5-Tetrahydrodipicolinate + NAD+ + H2O <=> (2S,4S)-4-Hydroxy-2,3,4,5-tetrahydrodipicolinate + NADH + H+ (R04198, EC 1.17.1.8). Catalysed by 4-hydroxy-tetrahydrodipicolinate reductase: dapB (KYK33_12340). Alternatively: 2,3,4,5-Tetrahydrodipicolinate + NADP+ + H2O <=> (2S,4S)-4-Hydroxy-2,3,4,5-tetrahydrodipicolinate + NADPH + H+ (R04199, EC 1.17.1.8). Catalysed by 4-hydroxy-tetrahydrodipicolinate reductase: dapB.
5. 2,3,4,5-Tetrahydrodipicolinate <=> LL-2,6-Diaminoheptanedioate. Reaction R07613. No gene is listed for this step.
6. LL-2,6-Diaminoheptanedioate <=> meso-2,6-Diaminoheptanedioate (R02735, EC 5.1.1.7). Catalysed by diaminopimelate epimerase: dapF (KYK33_01480).
7. meso-2,6-Diaminoheptanedioate <=> L-Lysine. meso-2,6-Diaminoheptanedioate <=> L-Lysine + CO2 (R00451, EC 4.1.1.20). Catalysed by diaminopimelate decarboxylase: lysA (KYK33_01475).

[Pantothenate biosynthesis, valine/L-aspartate => pantothenate (module M00119, partly present)]
1. L-Valine <=> 3-Methyl-2-oxobutanoic acid. Reaction R01214 (KYK33_00570), as in step 5 of module M00019.
2. 3-Methyl-2-oxobutanoic acid <=> 2-Dehydropantoate. 5,10-Methylenetetrahydrofolate + 3-Methyl-2-oxobutanoic acid + H2O <=> Tetrahydrofolate + 2-Dehydropantoate (R01226, EC 2.1.2.11). Catalysed by 3-methyl-2-oxobutanoate hydroxymethyltransferase: panB (KYK33_04095).
3. 2-Dehydropantoate <=> (R)-Pantoate. (R)-Pantoate + NADP+ <=> 2-Dehydropantoate + NADPH + H+ (R02472, EC 1.1.1.169). Catalysed by 2-dehydropantoate 2-reductase: KYK33_15100.
4. New starting compound: L-Aspartate <=> beta-Alanine. L-Aspartate <=> beta-Alanine + CO2 (R00489, EC 4.1.1.15). Catalysed by glutamate decarboxylase: KYK33_04280.
5. (R)-Pantoate + beta-Alanine <=> Pantothenate. ATP + (R)-Pantoate + beta-Alanine <=> AMP + Diphosphate + Pantothenate (R02473, EC 6.3.2.1). Catalysed by pantoate--beta-alanine ligase: panC (KYK33_04090).

[Ornithine-ammonia cycle (module M00978, partly present)]
1. Ammonia <=> L-Glutamine. ATP + L-Glutamate + Ammonia <=> ADP + Orthophosphate + L-Glutamine (R00253, EC 6.3.1.2). Catalysed by glutamine synthetase: glnA (KYK33_18740), KYK33_19095.
2. L-Glutamine <=> Carbamoyl phosphate. 2 ATP + L-Glutamine + HCO3- + H2O <=> 2 ADP + Orthophosphate + L-Glutamate + Carbamoyl phosphate (R00575, EC 6.3.5.5). Catalysed by carbamoyl-phosphate synthase large subunit: carB (KYK33_12330); carbamoyl-phosphate synthase small subunit: carA (KYK33_12335).
3. Carbamoyl phosphate <=> L-Citrulline. Carbamoyl phosphate + L-Ornithine <=> Orthophosphate + L-Citrulline (R01398, EC 2.1.3.3). Catalysed by ornithine carbamoyltransferase: KYK33_17715, argF (KYK33_18860).
4. L-Citrulline <=> N-(L-Arginino)succinate. ATP + L-Citrulline + L-Aspartate <=> AMP + Diphosphate + N-(L-Arginino)succinate (R01954, EC 6.3.4.5). Catalysed by argininosuccinate synthase: KYK33_17710.
5. N-(L-Arginino)succinate <=> L-Arginine. N-(L-Arginino)succinate <=> Fumarate + L-Arginine (R01086, EC 4.3.2.1). Catalysed by argininosuccinate lyase: argH (KYK33_17705).
6. L-Arginine <=> CO2 + Ammonia. Reaction R13308. No gene is listed for this step.

[Trehalose biosynthesis, D-glucose-1P => trehalose (module M00565, partly present)]
1. D-Glucose 1-phosphate <=> ADP-glucose. ATP + D-Glucose 1-phosphate <=> Diphosphate + ADP-glucose (R00948, EC 2.7.7.27). Catalysed by glucose-1-phosphate adenylyltransferase: glgC (KYK33_02860), glgC (KYK33_11010).
2. ADP-glucose <=> Amylose. ADP-glucose + Amylose <=> ADP + Amylose (R02421, EC 2.4.1.21). Catalysed by starch synthase: glgA (KYK33_02855).
3. Amylose <=> Starch (R02110, EC 2.4.1.18). Catalysed by 1,4-alpha-glucan branching enzyme: glgB (KYK33_03745).
4. Starch <=> Maltodextrin. Starch + n H2O <=> (n+1) Maltodextrin (R11261, EC 3.2.1.68). Catalysed by isoamylase: glgX (KYK33_03750).
5. Maltodextrin <=> 1-alpha-D-[(1->4)-alpha-D-Glucosyl](n-1)-alpha-D-glucopyranoside. Reaction R01824. No gene is listed for this step.
6. 1-alpha-D-[(1->4)-alpha-D-Glucosyl](n-1)-alpha-D-glucopyranoside <=> alpha,alpha-Trehalose. Reaction R11256. No gene is listed for this step.

[C10-C20 isoprenoid biosynthesis, bacteria (module M00364, partly present)]
1. Dimethylallyl diphosphate + Isopentenyl diphosphate <=> Geranyl diphosphate. Dimethylallyl diphosphate + Isopentenyl diphosphate <=> Diphosphate + Geranyl diphosphate (R01658, EC 2.5.1.1). Catalysed by farnesyl diphosphate synthase: ispA (KYK33_05530).
2. Geranyl diphosphate + Isopentenyl diphosphate <=> trans,trans-Farnesyl diphosphate. Geranyl diphosphate + Isopentenyl diphosphate <=> Diphosphate + trans,trans-Farnesyl diphosphate (R02003, EC 2.5.1.10). Catalysed by farnesyl diphosphate synthase: ispA.
3. trans,trans-Farnesyl diphosphate + Isopentenyl diphosphate <=> Geranylgeranyl diphosphate. Reaction R02061. No gene is listed for this step.

[Further reactions]
  3-Oxo-OPC8-CoA <=> OPC6-CoA. OPC6-CoA + Acetyl-CoA <=> CoA + 3-Oxo-OPC8-CoA (R07891, EC 2.3.1.16). Catalysed by acetyl-CoA acyltransferase: fadI (KYK33_09265), fadA (KYK33_19730).
  3-Oxo-OPC6-CoA <=> OPC4-CoA. OPC4-CoA + Acetyl-CoA <=> CoA + 3-Oxo-OPC6-CoA (R07895, EC 2.3.1.16). Catalysed by acetyl-CoA acyltransferase: fadI, fadA.
  3-Oxo-OPC4-CoA <=> (+)-7-Isojasmonic acid CoA. (+)-7-Isojasmonic acid CoA + Acetyl-CoA <=> CoA + 3-Oxo-OPC4-CoA (R07899, EC 2.3.1.16). Catalysed by acetyl-CoA acyltransferase: fadI, fadA.
  Acetyl-CoA <=> Acetoacetyl-CoA. 2 Acetyl-CoA <=> CoA + Acetoacetyl-CoA (R00238, EC 2.3.1.16, 2.3.1.9). Catalysed by acetyl-CoA C-acetyltransferase: KYK33_09205; acetyl-CoA acyltransferase: fadI, fadA.
  trans-Anhydromevalonate 5-phosphate <=> Isopentenyl phosphate. trans-Anhydromevalonate 5-phosphate <=> Isopentenyl phosphate + CO2 (R12895, EC 4.1.1.126). Catalysed by flavin prenyltransferase: KYK33_04060.
  2-Phosphoglycolate <=> Glycolate. 2-Phosphoglycolate + H2O <=> Glycolate + Orthophosphate (R01334, EC 3.1.3.18). Catalysed by phosphoglycolate phosphatase: KYK33_10355, KYK33_15430.
  Hydrogen peroxide <=> Oxygen. 2 Hydrogen peroxide <=> Oxygen + 2 H2O (R00009, EC 1.11.1.6). Catalysed by catalase: KYK33_18335.
  Glyoxylate + L-Glutamate <=> 2-Oxoglutarate + Glycine. Glycine + 2-Oxoglutarate <=> Glyoxylate + L-Glutamate (R00372, EC 2.6.1.-). Catalysed by 2-aminoadipate transaminase: KYK33_16290.
  Glycine <=> L-Serine. 5,10-Methylenetetrahydrofolate + Glycine + H2O <=> Tetrahydrofolate + L-Serine (R00945, EC 2.1.2.1). Catalysed by glycine hydroxymethyltransferase: KYK33_05455.
  Hydroxypyruvate <=> D-Glycerate. D-Glycerate + NAD+ <=> Hydroxypyruvate + NADH + H+ (R01388, EC 1.1.1.29). Catalysed by glycerate dehydrogenase: KYK33_15665.
  Glycine <=> Ammonia. Glycine + Tetrahydrofolate + NAD+ <=> 5,10-Methylenetetrahydrofolate + Ammonia + CO2 + NADH + H+ (R01221, EC 1.4.1.27). Catalysed by glycine cleavage system P protein (glycine dehydrogenase): gcvP (KYK33_12140); dihydrolipoyl dehydrogenase: lpdA (KYK33_02625); glycine cleavage system T protein (aminomethyltransferase): gcvT (KYK33_12150); glycine cleavage system H protein: gcvH (KYK33_12145).
  D-Fructose 6-phosphate <=> D-Mannose 6-phosphate. D-Mannose 6-phosphate <=> D-Fructose 6-phosphate (R00772, EC 5.3.1.8). Catalysed by mannose-6-phosphate isomerase: manA (KYK33_13575).
  Anthraniloyl-CoA <=> 2-Methylquinolin-4-ol. Anthraniloyl-CoA + 2 Malonyl-CoA <=> 2-Methylquinolin-4-ol + 3 CO2 + 3 CoA (R12049, EC 2.3.1.-). Catalysed by acyl carrier protein: KYK33_04955, KYK33_04960, acpP (KYK33_10315).
  Indoleglycerol phosphate <=> Indole. Indoleglycerol phosphate <=> Indole + D-Glyceraldehyde 3-phosphate (R02340, EC 4.2.1.20). Catalysed by tryptophan synthase alpha chain: trpA; tryptophan synthase beta chain: trpB.
  L-Methionine <=> S-Adenosyl-L-methionine. Orthophosphate + Diphosphate + S-Adenosyl-L-methionine <=> ATP + L-Methionine + H2O (R00177, EC 2.5.1.6). Catalysed by S-adenosylmethionine synthetase: metK (KYK33_15145).
  Prephenate <=> L-Arogenate. Oxaloacetate + L-Arogenate <=> L-Aspartate + Prephenate (R01731, EC 2.6.1.57). Catalysed by aromatic-amino-acid transaminase: KYK33_17535.
  L-Arogenate <=> L-Phenylalanine. L-Arogenate <=> L-Phenylalanine + H2O + CO2 (R00691, EC 4.2.1.51). Catalysed by chorismate mutase / prephenate dehydratase: KYK33_06010.
  L-Glutamate + L-Cysteine => gamma-L-Glutamyl-L-cysteine. ATP + L-Glutamate + L-Cysteine <=> ADP + Orthophosphate + gamma-L-Glutamyl-L-cysteine (R00894, EC 6.3.2.2). Catalysed by glutamate---cysteine ligase: gshA (KYK33_17080).
  trans,trans-Farnesyl diphosphate <=> di-trans,poly-cis-Undecaprenyl diphosphate. trans,trans-Farnesyl diphosphate + 8 Isopentenyl diphosphate <=> di-trans,poly-cis-Undecaprenyl diphosphate + 8 Diphosphate (R06447, EC 2.5.1.31). Catalysed by undecaprenyl diphosphate synthase: uppS (KYK33_14845).
  trans,trans-Farnesyl diphosphate <=> all-trans-Octaprenyl diphosphate. trans,trans-Farnesyl diphosphate + 5 Isopentenyl diphosphate <=> all-trans-Octaprenyl diphosphate + 5 Diphosphate (R09248, EC 2.5.1.90). Catalysed by octaprenyl-diphosphate synthase: ispB (KYK33_16065).
  Acyl-carrier protein + Malonyl-CoA <=> Malonyl-[acyl-carrier protein]. Malonyl-CoA + Acyl-carrier protein <=> CoA + Malonyl-[acyl-carrier protein] (R01626, EC 2.3.1.39). Catalysed by [acyl-carrier-protein] S-malonyltransferase: fabD (KYK33_10325).
  Acetyl-CoA <=> Malonyl-CoA. ATP + Acetyl-CoA + HCO3- <=> ADP + Orthophosphate + Malonyl-CoA (R00742, EC 6.4.1.2). Catalysed by acetyl-CoA carboxylase, biotin carboxylase subunit: accC (KYK33_05385); acetyl-CoA carboxylase carboxyl transferase subunit alpha: accA (KYK33_14785); acetyl-CoA carboxylase carboxyl transferase subunit beta: accD (KYK33_08570); acetyl-CoA carboxylase biotin carboxyl carrier protein: accB (KYK33_05390).
  Acetate <=> Acetyl-CoA. ATP + Acetate + CoA <=> AMP + Diphosphate + Acetyl-CoA (R00235, EC 6.2.1.1). Catalysed by acetyl-CoA synthetase: acs (KYK33_05400).
  Propanoyl-CoA + Acetyl-CoA <=> 2-Methylacetoacetyl-CoA. Propanoyl-CoA + Acetyl-CoA <=> CoA + 2-Methylacetoacetyl-CoA (R00927, EC 2.3.1.16). Catalysed by acetyl-CoA acyltransferase: fadI, fadA.
  cis-beta-D-Glucosyl-2-hydroxycinnamate <=> cis-2-Hydroxycinnamate. cis-beta-D-Glucosyl-2-hydroxycinnamate + H2O <=> cis-2-Hydroxycinnamate + D-Glucose (R04998, EC 3.2.1.21). Catalysed by beta-glucosidase: KYK33_11170, KYK33_12050.
  Acetaldehyde <=> Acetate. Acetaldehyde + NADP+ + H2O <=> Acetate + NADPH + H+ (R00711, EC 1.2.1.-). Catalysed by aldehyde dehydrogenase: KYK33_14570.
  Malonyl-CoA <=> Dodecanoyl-[acyl-carrier protein]. Malonyl-CoA + Acetyl-CoA <=> Dodecanoyl-[acyl-carrier protein] (R11671). Catalysed by 3-oxoacyl-[acyl-carrier protein] reductase: KYK33_05015, fabG (KYK33_10320), KYK33_11405; [acyl-carrier-protein] S-malonyltransferase: fabD.
  L-Aspartate <=> Oxaloacetate. L-Aspartate + 2-Oxoglutarate <=> Oxaloacetate + L-Glutamate (R00355, EC 2.6.1.1). Catalysed by aspartate aminotransferase: KYK33_07875.
  Oxaloacetate <=> Phosphoenolpyruvate. ATP + Oxaloacetate <=> ADP + Phosphoenolpyruvate + CO2 (R00341, EC 4.1.1.49). Catalysed by phosphoenolpyruvate carboxykinase (ATP): pckA (KYK33_17905).
  Phosphoenolpyruvate + Glycerone <=> Pyruvate + Glycerone phosphate (R01012, EC 2.7.1.121). Catalysed by phosphoenolpyruvate---glycerone phosphotransferase subunit DhaK: dhaK (KYK33_18415).
  Pyruvate <=> Phosphoenolpyruvate. ATP + Pyruvate + H2O <=> AMP + Phosphoenolpyruvate + Orthophosphate (R00199, EC 2.7.9.2). Catalysed by pyruvate, water dikinase: ppsA (KYK33_08515).
  Pyruvate <=> Phosphoenolpyruvate. ATP + Pyruvate <=> ADP + Phosphoenolpyruvate (R00200, EC 2.7.1.40). Catalysed by pyruvate kinase: pyk (KYK33_00245), pykF (KYK33_06540), pyk (KYK33_13990).
  Pyruvate <=> Acetyl-CoA. Pyruvate + CoA + NAD+ <=> Acetyl-CoA + CO2 + NADH + H+ (R00209, EC 1.2.1.104). Catalysed by pyruvate dehydrogenase E1 component: aceE (KYK33_02615); dihydrolipoyl dehydrogenase: lpdA; pyruvate dehydrogenase E2 component (dihydrolipoyllysine-residue acetyltransferase): aceF (KYK33_02620).
  4-Coumarate <=> 4-Hydroxystyrene. 4-Coumarate <=> 4-Hydroxystyrene + CO2 (R02952, EC 4.1.1.102). Catalysed by flavin prenyltransferase: KYK33_04060.
  Sinapyl alcohol <=> Syringyl lignin (R03919, EC 1.11.1.21). Catalysed by catalase-peroxidase: katG (KYK33_01620).
  L-Tyrosine <=> 3-(4-Hydroxyphenyl)pyruvate. L-Tyrosine + 2-Oxoglutarate <=> 3-(4-Hydroxyphenyl)pyruvate + L-Glutamate (R00734, EC 2.6.1.1, 2.6.1.57, 2.6.1.9). Catalysed by aspartate aminotransferase: KYK33_07875; histidinol-phosphate aminotransferase: hisC; aromatic-amino-acid transaminase: KYK33_17535.
  Coniferyl alcohol <=> Guaiacyl lignin (R02596, EC 1.11.1.21). Catalysed by catalase-peroxidase: katG.
  4-Coumaryl alcohol <=> p-Hydroxyphenyl lignin (R04007, EC 1.11.1.21). Catalysed by catalase-peroxidase: katG.
  Dimethylallyl diphosphate <=> tRNA containing 6-isopentenyladenosine. Dimethylallyl diphosphate + tRNA adenine <=> Diphosphate + tRNA containing 6-isopentenyladenosine (R01122, EC 2.5.1.75). Catalysed by tRNA dimethylallyltransferase: miaA (KYK33_16090).
  Dimethylallyl diphosphate <=> 1-Hydroxy-2-methyl-2-butenyl 4-diphosphate. Dimethylallyl diphosphate + 2 Oxidized ferredoxin + H2O <=> 1-Hydroxy-2-methyl-2-butenyl 4-diphosphate + 2 Reduced ferredoxin + 2 H+ (R08210, EC 1.17.7.4). Catalysed by 4-hydroxy-3-methylbut-2-en-1-yl diphosphate reductase: ispH.
  Menaquinone <=> Menaquinol. Menaquinone + H+ + NADH <=> Menaquinol + NAD+ (R02964, EC 1.6.5.2). Catalysed by NAD(P)H dehydrogenase (quinone): KYK33_03895.
  Isochorismate <=> (2S,3S)-2,3-Dihydro-2,3-dihydroxybenzoate. Isochorismate + H2O <=> (2S,3S)-2,3-Dihydro-2,3-dihydroxybenzoate + Pyruvate (R03037, EC 3.3.2.1). Catalysed by bifunctional isochorismate lyase / aryl carrier protein: KYK33_05885.
  (2S,3S)-2,3-Dihydro-2,3-dihydroxybenzoate <=> 2,3-Dihydroxybenzoate. (2S,3S)-2,3-Dihydro-2,3-dihydroxybenzoate + NAD+ <=> 2,3-Dihydroxybenzoate + NADH + H+ (R01505, EC 1.3.1.28). Catalysed by 2,3-dihydro-2,3-dihydroxybenzoate dehydrogenase: dhbA (KYK33_05895).
  2,3-Dihydroxybenzoate <=> Enterochelin. 6 ATP + 3 2,3-Dihydroxybenzoate + 3 L-Serine <=> Enterochelin + 6 AMP + 6 Diphosphate (R07644, EC 6.3.2.14). Catalysed by bifunctional isochorismate lyase / aryl carrier protein: KYK33_05885; enterobactin synthetase component D / holo-[acyl-carrier protein] synthase: KYK33_05915; 2,3-dihydroxybenzoate---[aryl-carrier protein] ligase: KYK33_05880.
  Phylloquinol <=> Phylloquinone. Phylloquinone + NADH + H+ <=> Phylloquinol + NAD+ (R03816, EC 1.6.5.2). Catalysed by NAD(P)H dehydrogenase (quinone): KYK33_03895.
  L-Valine <=> 3-Methyl-2-oxobutanoic acid. L-Valine + Pyruvate <=> 3-Methyl-2-oxobutanoic acid + L-Alanine (R01215, EC 2.6.1.66). Catalysed by valine--pyruvate aminotransferase: KYK33_00045; alanine-synthesizing transaminase: KYK33_12020.
  2-Oxoglutarate <=> Succinyl-CoA. 2-Oxoglutarate + CoA + NAD+ <=> Succinyl-CoA + CO2 + NADH + H+ (R08549, EC 1.2.1.105). Catalysed by 2-oxoglutarate dehydrogenase E1 component: sucA (KYK33_10390); dihydrolipoyl dehydrogenase: lpdA; 2-oxoglutarate dehydrogenase E2 component (dihydrolipoamide succinyltransferase): odhB (KYK33_10385).
  L-Glutamate <=> 2-Oxoglutarate. 2 L-Glutamate + NADP+ <=> L-Glutamine + 2-Oxoglutarate + NADPH + H+ (R00114, EC 1.4.1.13). Catalysed by glutamate synthase (NADPH) large chain: gltB (KYK33_12440); glutamate synthase (NADPH) small chain: KYK33_12445.
  L-Glutamate <=> L-Glutamyl 5-phosphate. ATP + L-Glutamate <=> ADP + L-Glutamyl 5-phosphate (R00239, EC 2.7.2.11). Catalysed by glutamate 5-kinase: proB (KYK33_04850).
  L-Glutamate <=> N-Acetyl-L-glutamate. Acetyl-CoA + L-Glutamate <=> CoA + N-Acetyl-L-glutamate (R00259, EC 2.3.1.1). Catalysed by amino-acid N-acetyltransferase: argA (KYK33_11775).
  N-Acetyl-L-glutamate <=> N-Acetyl-L-glutamate 5-phosphate. ATP + N-Acetyl-L-glutamate <=> ADP + N-Acetyl-L-glutamate 5-phosphate (R02649, EC 2.7.2.8). Catalysed by acetylglutamate kinase: argB (KYK33_17720).
  Uroporphyrinogen I <=> Coproporphyrinogen I. Uroporphyrinogen I <=> Coproporphyrinogen I + 4 CO2 (R04972, EC 4.1.1.37). Catalysed by uroporphyrinogen decarboxylase: hemE.
  Heme <=> Heme O. Heme + H2O + trans,trans-Farnesyl diphosphate <=> Heme O + Diphosphate (R07411, EC 2.5.1.141). Catalysed by heme o synthase: cyoE (KYK33_07010), cyoE (KYK33_19295).
  Heme O <=> Heme A. Heme O + H2O + 2 Acceptor <=> Heme A + 2 Reduced acceptor (R07412, EC 1.17.99.9). Catalysed by heme a synthase: KYK33_19300.
  Heme <=> Biliverdin-IX-delta. Heme + 3 Reduced acceptor + 3 Oxygen <=> Biliverdin-IX-delta + CO + Fe2+ + 3 Acceptor + 3 H2O (R11816, EC 1.14.99.58). Catalysed by heme oxygenase (biliverdin-IX-beta and delta-forming): hutZ (KYK33_05145).
  3-Phospho-D-glycerate <=> 3-Phospho-D-glyceroyl phosphate. ATP + 3-Phospho-D-glycerate <=> ADP + 3-Phospho-D-glyceroyl phosphate (R01512, EC 2.7.2.3). Catalysed by phosphoglycerate kinase: KYK33_16810.
  3-Phospho-D-glycerate <=> 3-Phosphonooxypyruvate. 3-Phospho-D-glycerate + NAD+ <=> 3-Phosphonooxypyruvate + NADH + H+ (R01513, EC 1.1.1.95). Catalysed by D-3-phosphoglycerate dehydrogenase / 2-oxoglutarate reductase: KYK33_06440, serA (KYK33_12360).
  L-Serine <=> Pyruvate. L-Serine <=> Pyruvate + Ammonia (R00220, EC 4.3.1.17, 4.3.1.19). Catalysed by L-serine dehydratase: KYK33_09305, KYK33_09310; threonine dehydratase: ilvA (KYK33_00580).
  L-Serine <=> O-Phospho-L-serine. O-Phospho-L-serine + H2O <=> L-Serine + Orthophosphate (R00582, EC 3.1.3.3). Catalysed by phosphoserine phosphatase: serB (KYK33_03390).
  O-Phospho-L-serine <=> 3-Phosphonooxypyruvate. O-Phospho-L-serine + 2-Oxoglutarate <=> 3-Phosphonooxypyruvate + L-Glutamate (R04173, EC 2.6.1.52). Catalysed by phosphoserine aminotransferase: serC (KYK33_10550).
  L-Cystathionine <=> L-Homocysteine. L-Cystathionine + H2O <=> L-Homocysteine + Ammonia + Pyruvate (R01286, EC 4.4.1.13). Catalysed by cysteine-S-conjugate beta-lyase: KYK33_06300, KYK33_13580.
  L-Homocysteine <=> L-Methionine. 5-Methyltetrahydrofolate + L-Homocysteine <=> Tetrahydrofolate + L-Methionine (R00946, EC 2.1.1.13). Catalysed by 5-methyltetrahydrofolate--homocysteine methyltransferase: metH (KYK33_01555).
  2-(2'-Methylthio)ethylmalic acid <=> 3-(2'-Methylthio)ethylmalic acid (R08620, EC 4.2.1.170). Catalysed by 3-isopropylmalate/(R)-2-methylmalate dehydratase large subunit: leuC.
  2-Oxo-5-methylthiopentanoic acid <=> Homomethionine. 2-Oxo-5-methylthiopentanoic acid + L-Amino acid <=> Homomethionine + 2-Oxo acid (R08622, EC 2.6.1.-). Catalysed by branched-chain amino acid aminotransferase: KYK33_00570.
  L-Homocysteine <=> L-Methionine. 5-Methyltetrahydropteroyltri-L-glutamate + L-Homocysteine <=> Tetrahydropteroyltri-L-glutamate + L-Methionine (R04405, EC 2.1.1.14). Catalysed by 5-methyltetrahydropteroyltriglutamate--homocysteine methyltransferase: metE (KYK33_11615).
  D-Glycerate <=> 2-Phospho-D-glycerate. D-Glycerate + ATP <=> 2-Phospho-D-glycerate + ADP (R08572, EC 2.7.1.165). Catalysed by glycerate 2-kinase: KYK33_17455.
  2-Phospho-D-glycerate <=> Phosphoenolpyruvate. 2-Phospho-D-glycerate <=> Phosphoenolpyruvate + H2O (R00658, EC 4.2.1.11). Catalysed by enolase 1/2/3: eno (KYK33_16645).
  2-Phospho-D-glycerate <=> 3-Phospho-D-glycerate (R01518, EC 5.4.2.12). Catalysed by 2,3-bisphosphoglycerate-independent phosphoglycerate mutase: gpmM (KYK33_18665).
  Ammonia <=> Carbamoyl phosphate. ATP + Ammonia + HCO3- <=> ADP + Carbamoyl phosphate + H2O (R00150, EC 2.7.2.2). Catalysed by carbamate kinase: arcC (KYK33_18865).
  Ammonia <=> L-Glutamine. L-Glutamine + H2O <=> L-Glutamate + Ammonia (R00256, EC 3.5.1.2, 6.3.5.5). Catalysed by glutaminase: glsB (KYK33_16270); carbamoyl-phosphate synthase large subunit: carB; carbamoyl-phosphate synthase small subunit: carA.
  L-Proline <=> (S)-1-Pyrroline-5-carboxylate. L-Proline + NAD+ <=> (S)-1-Pyrroline-5-carboxylate + NADH + H+ (R01248, EC 1.5.1.2). Catalysed by pyrroline-5-carboxylate reductase: proC (KYK33_03445).
  L-Proline <=> (S)-1-Pyrroline-5-carboxylate. L-Proline + NADP+ <=> (S)-1-Pyrroline-5-carboxylate + NADPH + H+ (R01251, EC 1.5.1.2). Catalysed by pyrroline-5-carboxylate reductase: proC.
  L-Proline <=> (S)-1-Pyrroline-5-carboxylate. L-Proline + Quinone <=> (S)-1-Pyrroline-5-carboxylate + Hydroquinone (R01253, EC 1.5.5.2). Catalysed by RHH-type transcriptional regulator, proline utilization regulon repressor / proline dehydrogenase / delta 1-pyrroline-5-carboxylate dehydrogenase: putA (KYK33_15945).
  ATP + Glycerol <=> ADP + sn-Glycerol 3-phosphate (R00847, EC 2.7.1.30). Catalysed by glycerol kinase: glpK (KYK33_12790).
  Links Triacylglycerol and 1,2-Diacyl-sn-glycerol. Triacylglycerol + H2O <=> 1,2-Diacyl-sn-glycerol + Fatty acid (R02250, EC 3.1.1.3). Catalysed by triacylglycerol lipase: KYK33_01640.
  CDP-diacylglycerol <=> Phosphatidylserine. CDP-diacylglycerol + L-Serine <=> CMP + Phosphatidylserine (R01800, EC 2.7.8.8). Catalysed by CDP-diacylglycerol---serine O-phosphatidyltransferase: pssA (KYK33_18700).
